Methionine and cysteine metabolism in Parabacteroides merdae CL09T00C40
Subsystem of AGORA2 Parabacteroides merdae CL09T00C40, a genome-scale metabolic model of Parabacteroides merdae CL09T00C40, version 2.01. It holds 14 reactions and 14 genes.
Reactions are grouped by the subsystem they have in other AGORA2 strains.

1. Adenosylhomocysteinase (AHC), EC 3.3.1.1
   S-Adenosyl-L-homocysteine + H2O <=> Adenosine + L-homocysteine  (cytoplasm)
   Genes: HMPREF1078_RS17560

2. O-Acetyl-L-homoserine acetate-lyase (AHSERL3), EC 2.5.1.49
   O-Acetyl-L-homoserine + Reduced thioredoxin + thiosulfate(2-) <=> Acetate + H+ + L-homocysteine + Sulfite + Oxidized thioredoxin  (cytoplasm)
   Genes: HMPREF1078_RS11020 or HMPREF1078_RS07330

3. cysteine synthase (Thiosulfate) (CYSS3r), EC 2.5.1.47
   O-Acetyl-L-serine + Reduced thioredoxin + thiosulfate(2-) <=> Acetate + L-cysteine + H+ + Sulfite + Oxidized thioredoxin  (cytoplasm)
   Genes: HMPREF1078_RS08075

4. Cysteine Desulfhydrase (CYSDS), EC 4.4.1.1
   L-cysteine + H2O => Hydrogen sulfide + Ammonium + Pyruvate  (cytoplasm)
   Genes: HMPREF1078_RS16700 or HMPREF1078_RS03550

5. O-acetylhomoserine (thiol)-lyase (AHSERL2), EC 2.5.1.49
   O-Acetyl-L-homoserine + Hydrogen sulfide => Acetate + H+ + L-homocysteine  (cytoplasm)
   Genes: HMPREF1078_RS07330 or HMPREF1078_RS11020

6. 5-MethyltetrahydrofolateL-homocysteine S-methyltransferase (METSr), EC 2.1.1.13
   5-Methyltetrahydrofolate + L-homocysteine <=> H+ + L-methionine + 5,6,7,8-Tetrahydrofolate  (cytoplasm)
   Genes: HMPREF1078_RS14955

7. Methionine Adenosyltransferase (METAT), EC 2.5.1.6
   ATP + H2O + L-methionine => S-Adenosyl-L-methionine + phosphate + Diphosphate  (cytoplasm)
   Genes: HMPREF1078_RS17090

8. L-methionine-S-oxide reductase, reversible (METSOXR1r), EC 1.8.4.13, 1.8.4.14
   L-Methionine Sulfoxide + Reduced thioredoxin <=> H2O + L-methionine + Oxidized thioredoxin  (cytoplasm)
   Genes: HMPREF1078_RS09445

9. cysteine synthase (CYSS), EC 2.5.1.47
   O-Acetyl-L-serine + Hydrogen sulfide => Acetate + L-cysteine + H+  (cytoplasm)
   Genes: HMPREF1078_RS08075

10. O-succinylhomoserine lyase (H2S), irreversible (SHSL2), EC 4.2.99.9
   Hydrogen sulfide + O-Succinyl-L-homoserine => H+ + L-homocysteine + Succinate  (cytoplasm)
   Genes: HMPREF1078_RS11020 or HMPREF1078_RS07330

11. cystathionine b-lyase (CYSTL), EC 4.4.1.8
   L-cystathionine + H2O => L-homocysteine + Ammonium + Pyruvate  (cytoplasm)
   Genes: HMPREF1078_RS16700 or HMPREF1078_RS03550

12. homoserine O-succinyltransferase (HSST), EC 2.3.1.46
   L-homoserine + Succinyl-CoA => CoA + O-Succinyl-L-homoserine  (cytoplasm)
   Genes: HMPREF1078_RS10000

13. Serine acetyltransferase (EC 2.3.1.30) (SERATi)
   Acetyl-CoA + L-serine => O-Acetyl-L-serine + CoA  (cytoplasm)
   Genes: HMPREF1078_RS02530 or HMPREF1078_RS06790 or HMPREF1078_RS01545

14. L-Serine Ammonia-Lyase Ec:4.3.1.17 (r0060)
   L-serine => Ammonium + Pyruvate  (cytoplasm)
   Genes: HMPREF1078_RS01410 and HMPREF1078_RS01410

Genes: HMPREF1078_RS17560, HMPREF1078_RS07330, HMPREF1078_RS11020, HMPREF1078_RS16700, HMPREF1078_RS03550, HMPREF1078_RS08075, HMPREF1078_RS10000, HMPREF1078_RS17090, HMPREF1078_RS09445, HMPREF1078_RS14955, HMPREF1078_RS02530, HMPREF1078_RS06790, HMPREF1078_RS01545, HMPREF1078_RS01410